Thiamine metabolism in Gardnerella vaginalis
Subsystem of 2702.423 (emmamglass/bacterialvaginosis_interactions), a genome-scale metabolic model of Gardnerella vaginalis. It holds 8 reactions and 7 genes.
The model file names no subsystems; reactions are grouped by the subsystem or pathway that their identifiers have in BiGG, VMH, KEGG or MetaCyc, so a group may be only a fragment of its pathway.
Identifiers like gvh:HMPREF9231_0090 are KEGG genes, often of other species, which seem to stand in for this genome's matching genes.

1. Hydroxyethylthiazole Kinase, EC 2.7.1.50
   4-Methyl-5--2-hydroxyethyl-thiazole + ATP <-> 4-Methyl-5--2-phosphoethyl-thiazole + ADP + H+  (cytosol)
   Genes: gvh:HMPREF9231_0090 or gvg:HMPREF0421_20554

2. Hydroxymethylpyrimidine Kinase (Phosphorylating), EC 2.7.1.49
   Toxopyrimidine + ATP <-> ADP + H+ + 4-Amino-5-phosphomethyl-2-methylpyrimidine  (cytosol)
   Genes: gvg:HMPREF0421_20209

3. Hydroxymethylpyrimidine Phosphokinase, EC 2.7.4.7
   4-Amino-5-phosphomethyl-2-methylpyrimidine + ATP <-> 4-Amino-2-methyl-5-diphosphomethylpyrimidine + ADP  (cytosol)
   Genes: gvg:HMPREF0421_20209

4. glycine oxidase, EC 1.4.3.19
   Glycine -> Iminoglycine + 2 H+  (cytosol)
   Genes: gvg:HMPREF0421_20253

5. Thiamin Hydrolase, EC 3.5.99.2
   Toxopyrimidine + 4-Methyl-5--2-hydroxyethyl-thiazole -> H2O + Thiamin  (cytosol)
   Genes: gvg:HMPREF0421_21010

6. Thiamine Pyrophosphokinase, EC 2.7.6.2
   Thiamin + ATP <-> AMP + TPP + H+  (cytosol)
   Genes: gvg:HMPREF0421_21167

7. Thiamin Diphosphate Phosphohydrolase, EC 3.6.1.15
   H2O + TPP <-> Phosphate + H+ + Thiamine phosphate  (cytosol)
   Genes: psuu:Psuf_007680

8. Rxnqt-4191.D, EC 3.1.3.-, 3.1.3.100, 3.1.3.2
   Thiamine phosphate + H2O -> Phosphate + H+ + Thiamin  (cytosol)
   Genes: psuu:Psuf_007680

Genes: gvh:HMPREF9231_0090, gvg:HMPREF0421_20554, gvg:HMPREF0421_21167, gvg:HMPREF0421_20209, gvg:HMPREF0421_20253, gvg:HMPREF0421_21010, psuu:Psuf_007680